2-aminoethylphosphonate degradation I in an organism or community that the file does not name
Subsystem of EL (cumbof/muODE), a genome-scale metabolic model of an organism or community that the file does not name. It holds 4 reactions and 2 genes.

1. butanal:NAD+ oxidoreductase (CoA-acylating), EC 1.2.1.10
   NAD + CoA + Butanal <=> H+ + NADH + Butyryl-CoA  (cytosol)
   KEGG R01172; MetaNetX MNXR96320

2. (2-Aminoethyl)phosphonate:pyruvate aminotransferase, EC 2.6.1.37
   Pyruvate + Ciliatine <=> L-Alanine + Phosphonoacetaldehyde  (cytosol)
   Genes: CP001726_1_2308
   KEGG R04152; MetaNetX MNXR95497

3. 2-Phosphonoacetaldehyde phosphonohydrolase, EC 3.11.1.1
   H2O + Phosphonoacetaldehyde => H+ + Phosphate + Acetaldehyde  (cytosol)
   Genes: CP001726_1_2309
   KEGG R00747; MetaNetX MNXR102340

4. acetaldehyde:NAD+ oxidoreductase (CoA-acetylating), EC 1.2.1.10
   NAD + CoA + Acetaldehyde <=> H+ + NADH + Acetyl-CoA  (cytosol)
   KEGG R00228; MetaNetX MNXR95210